Reactions with no subsystem in Clostridium sp. KLE 1755 (part 2 of 2)
Subsystem of 1226325.0 (lanl/friendlyNets), a genome-scale metabolic model of Clostridium sp. KLE 1755. It holds 266 reactions and 194 genes.

- 1,2-Dianteisoheptadecanoyl-sn-glycerol + ATP ⇌ 1,2-dianteisoheptadecanoyl-sn-glycerol 3-phosphate + ADP in the cytosol. anteisoheptadecanoyl-Diacylglycerol kinase (EC 2.7.1.107), encoded by WP_268062130.1.
- CTP + 1,2-dianteisoheptadecanoyl-sn-glycerol 3-phosphate → PPi + H+ + CDP-1,2-dianteisoheptadecanoylglycerol in the cytosol. anteisoheptadecanoyl-phosphatidate cytidylyltransferase (EC 2.7.7.41), encoded by WP_268060678.1.
- H2S2O3 + O-Acetyl-L-serine + trdrd → Acetate + Sulfite + H+ + L-Cysteine + trdox in the cytosol. O3-acetyl-L-serine:thiosulfate 2-amino-2-carboxyethyltransferase (reducing, L-cysteine-forming) (EC 2.5.1.47, 2.5.1.49), encoded by WP_268061160.1.
- 13-methyl-3-oxo-tetra-decanoyl-ACP + NADPH + H+ ⇌ 13-methyl-3-hydroxy-tetra-decanoyl-ACP + NADP in the cytosol. 13-methyl-3-oxo-tetra-decanoyl-ACP:NADP+ oxidoreductase (EC 1.1.1.0), encoded by WP_268060968.1.
- 13-methyl-3-hydroxy-tetra-decanoyl-ACP ⇌ 13-methyl-trans-tetra-dec-2-enoyl-ACP + H2O in the cytosol. 13-methyl-3-hydroxy-tetra-decanoyl-ACP hydro-lyase (EC 4.2.1.0), encoded by WP_268060557.1.
- 8-methyl-3-oxo-nonanoyl-ACP + NADPH + H+ ⇌ 8-methyl-3-hydroxy-nonanoyl-ACP + NADP in the cytosol. 8-methyl-3-oxo-nonanoyl-ACP:NADP+ oxidoreductase (EC 1.1.1.0), encoded by WP_268060968.1.
- TTP + NAD → dTDP + NADP + H+ in the cytosol. NAD kinase (dTTP) (EC 2.7.1.23), encoded by WP_268062407.1.
- 24 UDP-N-acetylglucosamine + Palmitoyllipoteichoic acid (n=24), linked, unsubstituted ⇌ Palmitoyllipoteichoic acid (n=24), linked, N-acetyl-D-glucosamine + 24 UDP in the cytosol. palmitoyl-lipoteichoic acid synthesis (n=24), linked, N-acetylglucosamine substituted (EC 2.7.8.-), encoded by WP_268061193.1.
- gly-pro-L + H2O → Glycine + L-Proline in the cytosol. methionyl aminopeptidase, encoded by WP_268061525.1 or WP_268059751.1.
- 2 2-Methylbutyryl-CoA + O2 → 2 Tiglyl-CoA + 2 H2O in the cytosol. (S)-2-methylbutanoyl-CoA:oxygen 2,3-oxidoreductase (EC 1.3.99.2), encoded by WP_268062583.1.
- fa4 + ATP + CoA → fa4coa + PPi + AMP in the cytosol. FACOAL150(anteiso) (EC 6.2.1.3), encoded by WP_268059992.1 or WP_268063038.1.
- L-Lactate + Ubiquinone-8 → Ubiquinol-8 + Pyruvate in the cytosol. lactate oxidation (EC 1.1.2.3), encoded by WP_268061511.1.
- 1,2-Diisopentadecanoyl-sn-glycerol + ATP ⇌ 1,2-diisopentadecanoyl-sn-glycerol 3-phosphate + ADP in the cytosol. isopentadecanoyl-Diacylglycerol kinase (EC 2.7.1.107), encoded by WP_268062130.1.
- CTP + 1,2-diisopentadecanoyl-sn-glycerol 3-phosphate → PPi + H+ + CDP-1,2-diisopentadecanoylglycerol in the cytosol. isopentadecanoyl-phosphatidate cytidylyltransferase (EC 2.7.7.41), encoded by WP_268060678.1.
- Anteisopentadecanoyllipoteichoic acid (n=24), linked, unsubstituted + 24 UDP-N-acetylglucosamine ⇌ Anteisopentadecanoyllipoteichoic acid (n=24), linked, N-acetyl-D-glucosamine + 24 UDP in the cytosol. anteisopentadecanoyl-lipoteichoic acid synthesis (n=24), linked, N-acetylglucosamine substituted (EC 2.7.8.-), encoded by WP_268061193.1.
- 1,2-Diacyl-sn-glycerol dioctadec-11-enoyl + ATP ⇌ 1,2-dioctadec-11-enoyl-sn-glycerol 3-phosphate + ADP in the cytosol. diacylglycerol kinase (n-C18:1) (EC 2.7.1.107), encoded by WP_268062130.1.
- CTP + 1,2-dioctadec-11-enoyl-sn-glycerol 3-phosphate → PPi + H+ + CDP-1,2-dioctadec-11-enoylglycerol in the cytosol. CDP-diacylglycerol synthetase (n-C18:1) (EC 2.7.7.41), encoded by WP_268060678.1.
- 1,2-Diacyl-sn-glycerol dihexadecanoyl + ATP → 1,2-dihexadecanoyl-sn-glycerol 3-phosphate + ADP in the cytosol. diacylglycerol kinase (n-C16:0) (EC 2.7.1.107), encoded by WP_268062130.1.
- CTP + 1,2-dihexadecanoyl-sn-glycerol 3-phosphate → PPi + H+ + CDP-1,2-dihexadecanoylglycerol in the cytosol. CDP-diacylglycerol synthetase (n-C16:0) (EC 2.7.7.41), encoded by WP_268060678.1.
- 4-methyl-3-oxo-pentanoyl-ACP + NADPH + H+ ⇌ 4-methyl-3-hydroxy-pentanoyl-ACP + NADP in the cytosol. 4-methyl-3-oxo-pentanoyl-ACP:NADP+ oxidoreductase (EC 1.1.1.0), encoded by WP_268060968.1.
- 10-methyl-3-oxo-undecanoyl-ACP + NADPH + H+ ⇌ 10-methyl-3-hydroxy-undecanoyl-ACP + NADP in the cytosol. 10-methyl-3-oxo-undecanoyl-ACP:NADP+ oxidoreductase (EC 1.1.1.0), encoded by WP_268060968.1.
- 5-methyl-3-oxo-hexanoyl-ACP + NADPH + H+ ⇌ 5-methyl-3-hydroxy-hexanoyl-ACP + NADP in the cytosol. 5-methyl-3-oxo-hexanoyl-ACP:NADP+ oxidoreductase (EC 1.1.1.0), encoded by WP_268060968.1.
- H+ + dATP + GMP ⇌ GDP + dADP in the cytosol. guanylate kinase (GMP:dATP), encoded by WP_268061892.1.
- → RNA transcription in the cytosol. RNA transcription, encoded by (WP_268059717.1 or WP_268059718.1) and WP_268060616.1 and WP_268061922.1 and WP_268062122.1 and WP_268059756.1 and (WP_268059717.1 or WP_268059718.1) and WP_268060671.1.
- two linked disacharide pentapeptide and tetrapeptide murein units (uncrosslinked, middle of chain) + H2O ⇌ D-Alanine + two linked disacharide tetrapeptide murein units (uncrosslinked, middle of chain) in the cytosol. murein D,D-carboxypeptidase (murein5p4p) (periplasm) (EC 3.4.16.4), encoded by WP_268062415.1 or WP_268062158.1 or WP_268062859.1 or WP_268062688.1 or WP_268062426.1.
- UDP-N-acetylmuramoyl-L-alanyl-D-gamma-glutamyl-meso-2,6-diaminopimelate-D-alanine + H2O ⇌ UDP-N-acetylmuramoyl-L-alanyl-D-gamma-glutamyl-meso-2-6-diaminopimelate + D-Alanine in the cytosol. UDP-N-acetylmuramoyl-L-alanyl-D-gamma-glutamyl-meso-2,6-diaminopimelate-D-alanine L,D-carboxypeptidase, encoded by WP_268063071.1.
- two disacharide linked murein units, pentapeptide crosslinked tetrapeptide (A2pm->D-ala) (middle of chain) + H2O ⇌ D-Alanine + two disacharide linked murein units, tetrapeptide corsslinked tetrapeptide (A2pm->D-ala) (middle of chain) in the cytosol. murein D,D-carboxypeptidase (murein5px4p) (periplasm) (EC 3.4.16.4), encoded by WP_268062415.1 or WP_268062158.1 or WP_268062859.1 or WP_268062688.1 or WP_268062426.1.
- 45 ATP + 45 D-Alanine + Prenol-45n teichoic acid → Prenol-45n teichoic acid-alanine substituted + 45 PPi + 45 AMP + 90 H+ in the cytosol. D-alanine-poly(phosphoribitol) ligase (EC 6.1.1.13), no gene assigned.
- 24 ATP + 24 D-Alanine + Stearoyllipoteichoic acid (n=24), linked, unsubstituted → 24 PPi + 24 AMP + 48 H+ + Stearoyllipoteichoic acid (n=24), linked, D-alanine substituted in the cytosol. stearoyl-lipoteichoic acid synthesis (n=24), unlinked, D-alanine substituted, no gene assigned.
- two disacharide linked murein units, tetrapeptide corsslinked tetrapeptide (A2pm->D-ala) (middle of chain) + H2O ⇌ two linked disacharide tetrapeptide murein units (uncrosslinked, middle of chain) in the cytosol. murein D,D-endopeptidase (murein4px4p) (periplasm), encoded by WP_268062415.1 or WP_268062158.1 or WP_268062859.1 or WP_268062688.1 or WP_268062426.1.
- (R)-3-hydroxy-cis-vacc-11-enoyl-[acyl-carrier protein] ⇌ trans-3-cis-11-vacceoyl-[acyl-carrier protein] + H2O in the cytosol. 3-hydroxyacyl-[acyl-carrier-protein] dehydratase (n-C18:1) (EC 4.2.1.61), encoded by WP_268060557.1.
- 7-methyl-3-oxo-octanoyl-ACP + NADPH + H+ ⇌ NADP + 7-methyl-3-hydroxy-octanoyl-ACP in the cytosol. 7-methyl-3-oxo-octanoyl-ACP:NADP+ oxidoreductase (EC 1.1.1.0), encoded by WP_268060968.1.
- 7-methyl-3-hydroxy-octanoyl-ACP ⇌ 7-methyl-trans-oct-2-enoyl-ACP + H2O in the cytosol. 7-methyl-3-hydroxy-octanoyl-ACP hydro-lyase (EC 4.2.1.0), encoded by WP_268060557.1.
- Ala-Leu + H2O → L-Leucine + L-Alanine in the cytosol. aminopeptidase (EC 3.4.13.18), encoded by WP_268061525.1 or WP_268059751.1.
- Myristoyllipoteichoic acid (n=24), linked, unsubstituted + 24 UDP-glucose ⇌ Myristoyllipoteichoic acid (n=24), linked, glucose substituted + 24 UDP in the cytosol. myristoyl-lipoteichoic acid synthesis (n=24), linked, glucose substituted (EC 2.4.1.52), encoded by WP_268061034.1.
- fa12 + ATP + CoA → fa12coa + PPi + AMP in the cytosol. FACOAL170(anteiso) (EC 6.2.1.3), encoded by WP_268059992.1 or WP_268063038.1.
- → Protein biosynthesis in the cytosol. Protein biosynthesis, encoded by WP_268061059.1 or WP_268062843.1 or WP_268062777.1 or WP_268059712.1 or (WP_268061130.1 and WP_268062786.1 and WP_268061622.1 and WP_268060601.1 and WP_268059699.1 and WP_268060020.1 and WP_268059728.1 and WP_268062169.1 and WP_268059747.1 and WP_268059745.1 and WP_268060682.1 and WP_268062136.1 and WP_268059742.1 and WP_268061128.1 and WP_268062789.1 and WP_268059753.1 and WP_268059763.1 and WP_268060990.1 and WP_268059733.1 and WP_268061919.1 and WP_268061129.1 and WP_268059729.1 and WP_268059724.1 and WP_268059762.1 and WP_268059725.1 and WP_268062824.1 and WP_268061343.1 and WP_268061737.1 and WP_268059737.1 and WP_268060617.1 and WP_268060596.1 and WP_268061333.1 and WP_268059727.1 and WP_268059740.1 and WP_268061643.1 and WP_268059748.1 and WP_268061933.1 and WP_268059726.1 and WP_268061349.1 and WP_268059708.1 and (WP_268062211.1 or WP_268061858.1) and WP_268059732.1 and WP_268061897.1 and WP_268062149.1 and WP_268059736.1 and WP_268061929.1 and WP_268059714.1 and WP_268059744.1 and WP_268059858.1 and WP_268059743.1 and WP_268060603.1 and WP_002509257.1 and WP_268059722.1 and WP_268061122.1 and WP_268060664.1 and WP_268059746.1 and WP_268059757.1 and WP_268059755.1 and WP_268062793.1 and WP_268061181.1 and WP_268061906.1 and WP_268059721.1 and WP_268061123.1 and WP_268059754.1 and WP_268059730.1 and WP_268062890.1 and WP_268059735.1 and WP_268062171.1 and WP_268059738.1) or WP_268059715.1.
- 14-methyl-3-oxo-pentadecanoyl-ACP + NADPH + H+ ⇌ 14-methyl-3-hydroxy-pentadecanoyl-ACP + NADP in the cytosol. 14-methyl-3-oxo-pentadecanoyl-ACP:NADP+ oxidoreductase (EC 1.1.1.0), encoded by WP_268060968.1.
- 6-methyl-3-oxo-octanoyl-ACP + NADPH + H+ ⇌ NADP + 6-methyl-3-hydroxy-octanoyl-ACP in the cytosol. 6-methyl-3-oxo-octanoyl-ACP:NADP+ oxidoreductase (EC 1.1.1.0), encoded by WP_268060968.1.
- 6-methyl-3-hydroxy-octanoyl-ACP ⇌ 6-methyl-trans-oct-2-enoyl-ACP + H2O in the cytosol. 6-methyl-3-hydroxy-octanoyl-ACP hydro-lyase (EC 4.2.1.0), encoded by WP_268060557.1.
- N-Acetyl-D-glucosamine(anhydrous)N-Acetylmuramyl-tripeptide + H2O ⇌ L-alanine-D-glutamate-meso-2,6-diaminoheptanedioate + N-Acetyl-D-glucosamine(anhydrous)N-Acetylmuramic acid in the cytosol. N-Acetyl-D-glucosamine(anhydrous)N-Acetylmuramyl-tripeptide amidase, encoded by WP_268061638.1 or WP_268061087.1 or WP_268061639.1 or WP_268059403.1 or WP_268059765.1 or WP_268060371.1 or WP_268062435.1.
- 1,6-anhydrous-N-Acetylmuramyl-tripeptide + H2O ⇌ L-alanine-D-glutamate-meso-2,6-diaminoheptanedioate + 1,6-anhydrous-N-Acetylmuramate in the cytosol. anhydrous-N-Acetylmuramyl-tripeptide amidase, encoded by WP_268061638.1 or WP_268061087.1 or WP_268061639.1 or WP_268059403.1 or WP_268059765.1 or WP_268060371.1 or WP_268062435.1.
- 1,6-anhydrous-N-Acetylmuramate + H2O + ATP → MurNAc 6-phosphate + ADP in the cytosol. 1,6-anhydrous-N-Acetylmuramate kinase, encoded by WP_268062498.1.
- 1,6-anhydrous-N-Acetylmuramyl-tetrapeptide + H2O ⇌ L-alanine-D-glutamate-meso-2,6-diaminoheptanedioate-D-alanine + 1,6-anhydrous-N-Acetylmuramate in the cytosol. anhydrous-N-Acetylmuramyl-tetrapeptide amidase, encoded by WP_268061638.1 or WP_268061087.1 or WP_268061639.1 or WP_268059403.1 or WP_268059765.1 or WP_268060371.1 or WP_268062435.1.
- N-Acetyl-D-glucosamine(anhydrous)N-Acetylmuramyl-tetrapeptide + H2O ⇌ L-alanine-D-glutamate-meso-2,6-diaminoheptanedioate-D-alanine + N-Acetyl-D-glucosamine(anhydrous)N-Acetylmuramic acid in the cytosol. N-Acetyl-D-glucosamine(anhydrous)N-Acetylmuramyl-tetrapeptide amidase, encoded by WP_268061638.1 or WP_268061087.1 or WP_268061639.1 or WP_268059403.1 or WP_268059765.1 or WP_268060371.1 or WP_268062435.1.
- 12-methyl-3-oxo-tetra-decanoyl-ACP + NADPH + H+ ⇌ NADP + 12-methyl-3-hydroxy-tetra-decanoyl-ACP in the cytosol. 12-methyl-3-oxo-tetra-decanoyl-ACP:NADP+ oxidoreductase (EC 1.1.1.0), encoded by WP_268060968.1.
- 12-methyl-3-hydroxy-tetra-decanoyl-ACP ⇌ 12-methyl-trans-tetra-dec-2-enoyl-ACP + H2O in the cytosol. 12-methyl-3-hydroxy-tetra-decanoyl-ACP hydro-lyase (EC 4.2.1.0), encoded by WP_268060557.1.
- 1,2-Diisohexadecanoyl-sn-glycerol + ATP → ADP + 1,2-diisohexadecanoyl-sn-glycerol 3-phosphate in the cytosol. isohexadecanoyl-Diacylglycerol kinase (EC 2.7.1.107), encoded by WP_268062130.1.
- 1,2-diisohexadecanoyl-sn-glycerol 3-phosphate + CTP → PPi + H+ + CDP-1,2-diisohexadecanoylglycerol in the cytosol. isohexadecanoyl-phosphatidate cytidylyltransferase (EC 2.7.7.41), encoded by WP_268060678.1.
- 2-Acyl-sn-glycero-3-phosphoglycerol tetradec-7-enoyl + H2O → H+ + Glycerophosphoglycerol + tetradecenoate in the cytosol. Lysophospholipase L2 (2-acylglycerophosphoglycerol, n-C14:1) (EC 3.1.1.5), encoded by WP_268061674.1 or WP_268061498.1 or WP_268060165.1.
- 1,2-Diacyl-sn-glycerol dioctadecanoyl + ATP → ADP + 1,2-dioctadecanoyl-sn-glycerol 3-phosphate in the cytosol. diacylglycerol kinase (n-C18:0) (EC 2.7.1.107), encoded by WP_268062130.1.
- 1,2-dioctadecanoyl-sn-glycerol 3-phosphate + CTP → CDP-1,2-dioctadecanoylglycerol + PPi + H+ in the cytosol. CDP-diacylglycerol synthetase (n-C18:0) (EC 2.7.7.41), encoded by WP_268060678.1.
- 14-methyl-3-oxo-hexa-decanoyl-ACP + NADPH + H+ ⇌ 14-methyl-3-hydroxy-hexa-decanoyl-ACP + NADP in the cytosol. 14-methyl-3-oxo-hexa-decanoyl-ACP:NADP+ oxidoreductase (EC 1.1.1.0), encoded by WP_268060968.1.
- 1-Deoxy-D-xylulose + ATP → ADP + H+ + 1-deoxy-D-xylulose5-phosphate in the cytosol. 1-Deoxy-D-xylulose kinase (EC 2.7.1.-), encoded by WP_268060860.1.
- H2O + 1,3-Bisphospho-D-glycerate → Phosphate + H+ + 3-Phosphoglycerate in the cytosol. 3-Phospho-D-glyceroyl phosphate phosphohydrolase (EC 3.6.1.7), encoded by WP_268060465.1.
- 11-methyl-3-oxo-dodecanoyl-ACP + NADPH + H+ ⇌ 11-methyl-3-hydroxy-dodecanoyl-ACP + NADP in the cytosol. 11-methyl-3-oxo-dodecanoyl-ACP:NADP+ oxidoreductase (EC 1.1.1.0), encoded by WP_268060968.1.
- 15-methyl-3-oxo-hexa-decanoyl-ACP + NADPH + H+ ⇌ 15-methyl-3-hydroxy-hexa-decanoyl-ACP + NADP in the cytosol. 15-methyl-3-oxo-hexa-decanoyl-ACP:NADP+ oxidoreductase (EC 1.1.1.0), encoded by WP_268060968.1.
- H2O + Arbutin-6P ⇌ D-glucose-6-phosphate + Quinol in the cytosol. Arbutin 6-phosphate glucohydrolase (EC 3.2.1.86), encoded by WP_268062364.1 or WP_268062493.1 or WP_268062333.1.
- D-glucose-6-phosphate ⇌ D-fructose-6-phosphate in the cytosol. D-glucose-6-phosphate aldose-ketose-isomerase (EC 5.3.1.9), encoded by WP_268059381.1.
- D-mannose-6-phosphate ⇌ D-fructose-6-phosphate in the cytosol. D-mannose-6-phosphate aldose-ketose-isomerase (EC 5.3.1.8), encoded by WP_268061444.1 or WP_268062311.1.
- Octadecenoyl-ACP + H+ + 1-octadec-11-enoyl-sn-glycerol 3-phosphate → ACP + 1,2-dioctadec-11-enoyl-sn-glycerol 3-phosphate in the cytosol. 1-octadec-7-enoyl-sn-glycerol 3-phosphate O-acyltransferase (n-C18:1) (EC 2.3.1.51), encoded by WP_268061370.1 or WP_268063031.1.
- H2O + Salicin-6P → D-glucose-6-phosphate + Saligenin in the cytosol. 6-phospho-beta-glucosidase, encoded by WP_268062364.1 or WP_268062493.1 or WP_268062333.1.
- 1,2-Diisoheptadecanoyl-sn-glycerol + ATP ⇌ 1,2-diisoheptadecanoyl-sn-glycerol 3-phosphate + ADP in the cytosol. isoheptadecanoyl-Diacylglycerol kinase (EC 2.7.1.107), encoded by WP_268062130.1.
- CTP + 1,2-diisoheptadecanoyl-sn-glycerol 3-phosphate → PPi + H+ + CDP-1,2-diisoheptadecanoylglycerol in the cytosol. isoheptadecanoyl-phosphatidate cytidylyltransferase (EC 2.7.7.41), encoded by WP_268060678.1.
- R-3-Hydroxyoctadecanoyl-acyl-carrierprotein- ⇌ trans-octadec-2-enoyl-[acyl-carrier protein] + H2O in the cytosol. 3-hydroxyacyl-[acyl-carrier-protein] dehydratase (n-C18:0) (EC 4.2.1.61), encoded by WP_268060557.1.
- hexadecanoyl-acp + Malonyl-acyl-carrierprotein- → CO2 + ACP + 3-Oxooctodecanoyl-ACP in the cytosol. 3-Oxooctodecanoyl-ACP:malonyl-[acyl-carrier-protein] C-acyltransferase (decarboxylating) (EC 2.3.1.0), encoded by WP_268060559.1.
- 3-Oxooctodecanoyl-ACP + NADPH + H+ ⇌ 3-Hydroxyoctodecanoyl-ACP + NADP in the cytosol. 3-Hydroxyoctodecanoyl-ACP:NADP+ oxidoreductase (EC 1.1.1.0), encoded by WP_268060968.1 or WP_268060560.1.
- 3-Hydroxyoctodecanoyl-ACP ⇌ trans-Octodec-2-enoyl-ACP + H2O in the cytosol. trans-Octodec-2-enoyl-ACP hydro-lyase (EC 4.2.1.0), encoded by WP_268060557.1.
- Isopentadecanoyllipoteichoic acid (n=24), linked, unsubstituted + 24 UDP-N-acetylglucosamine ⇌ Isopentadecanoyllipoteichoic acid (n=24), linked, N-acetyl-D-glucosamine + 24 UDP in the cytosol. isopentadecanoyl-lipoteichoic acid synthesis (n=24), linked, N-acetylglucosamine substituted (EC 2.7.8.-), encoded by WP_268061193.1.
- 1,2-Dianteisopentadecanoyl-sn-glycerol + ATP ⇌ ADP + 1,2-dianteisopentadecanoyl-sn-glycerol 3-phosphate in the cytosol. anteisopentadecanoyl-Diacylglycerol kinase (EC 2.7.1.107), encoded by WP_268062130.1.
- 1,2-dianteisopentadecanoyl-sn-glycerol 3-phosphate + CTP → PPi + H+ + CDP-1,2-dianteisopentadecanoylglycerol in the cytosol. anteisopentadecanoyl-phosphatidate cytidylyltransferase (EC 2.7.7.41), encoded by WP_268060678.1.
- 9-methyl-3-oxo-decanoyl-ACP + NADPH + H+ ⇌ 9-methyl-3-hydroxy-decanoyl-ACP + NADP in the cytosol. 9-methyl-3-oxo-decanoyl-ACP:NADP+ oxidoreductase (EC 1.1.1.0), encoded by WP_268060968.1.
- 9-methyl-3-hydroxy-decanoyl-ACP ⇌ 9-methyl-trans-dec-2-enoyl-ACP + H2O in the cytosol. 9-methyl-3-hydroxy-decanoyl-ACP hydro-lyase (EC 4.2.1.0), encoded by WP_268060557.1.
- 2-Acyl-sn-glycero-3-phosphoethanolamine tetradec-7-enoyl + H2O → H+ + Glycerophosphoethanolamine + tetradecenoate in the cytosol. Lysophospholipase L2 (2-acylglycerophosphoethanolamine, n-C14:1) (EC 3.1.1.5), encoded by WP_268061674.1 or WP_268061498.1 or WP_268060165.1.
- ATP + DKH → ADP + H+ + DKHP in the cytosol. ATP:5-dehydro-2-deoxy-D-gluconate 6-phosphotransferase, encoded by WP_268059495.1.
- fa1 + ATP + CoA → fa1coa + PPi + AMP in the cytosol. FACOAL140(ISO) (EC 6.2.1.3), encoded by WP_268059992.1 or WP_268063038.1.
- Isotetradecanoyllipoteichoic acid (n=24), linked, unsubstituted + 24 UDP-glucose ⇌ Isotetradecanoyllipoteichoic acid (n=24), linked, glucose substituted + 24 UDP in the cytosol. isotetradecanoyl-lipoteichoic acid synthesis (n=24), linked, glucose substituted (EC 2.4.1.52), encoded by WP_268061034.1.
- Glycolate + Ubiquinone-8 ⇌ Glyoxalate + Ubiquinol-8 in the cytosol. Glycolate oxidase, encoded by WP_268062876.1 or WP_268062881.1 or WP_268063135.1.
- NH3 + Glyoxalate → H2O + Iminoglycine in the cytosol. RXN-13329, no gene assigned.
- Isopentenyldiphosphate + pendp → PPi + H+ + all-trans-Hexaprenyl diphosphate in the cytosol. PPTT (EC 2.5.1.-, 2.5.1.33), encoded by WP_268062979.1.
- Isopentenyldiphosphate + all-trans-Hexaprenyl diphosphate → all-trans-Heptaprenyl diphosphate + PPi + H+ in the cytosol. trans-hexaprenyltranstransferase (EC 2.5.1.-, 2.5.1.30), encoded by WP_268062979.1.
- Isopentenyldiphosphate + all-trans-Heptaprenyl diphosphate → Farnesylfarnesylgeraniol + PPi + H+ in the cytosol. rxn12008 (EC 2.5.1.-), no gene assigned.
- fa11 + ATP + CoA → fa11coa + PPi + AMP in the cytosol. FACOAL170(ISO) (EC 6.2.1.3), encoded by WP_268059992.1 or WP_268063038.1.
- H2O + H+ + L-2-Lysophosphatidylethanolamine → Glycerophosphoethanolamine + ocdca in the cytosol. Lysophospholipase L1 (2-acylglycerophosphoethanolamine, n-C18:0) (periplasm) (EC 3.1.1.5), encoded by WP_268061674.1 or WP_268061498.1 or WP_268060165.1.
- Isohexadecanoyllipoteichoic acid (n=24), linked, unsubstituted + 24 UDP-glucose ⇌ Isohexadecanoyllipoteichoic acid (n=24), linked, glucose substituted + 24 UDP in the cytosol. isohexadecanoyl-lipoteichoic acid synthesis (n=24), linked, glucose substituted (EC 2.4.1.52), encoded by WP_268061034.1.
- fa3 + ATP + CoA → fa3coa + PPi + AMP in the cytosol. FACOAL150(ISO) (EC 6.2.1.3), encoded by WP_268059992.1 or WP_268063038.1.
- 3-Hydroxyisobutyrate + NAD ⇌ 3-Oxo-2-methylpropanoate + NADH + H+ in the cytosol. 3-Hydroxy-2-methylpropanoate:NAD+ oxidoreductase (EC 1.1.1.31), encoded by WP_268060585.1.
- Dihydrolipoamide + NAD ⇌ Lipoamide + NADH + H+ in the cytosol. Dihydrolipoamide:NAD+ oxidoreductase (EC 1.8.1.4), encoded by WP_268060252.1 or WP_268061223.1.
- 24 UDP-N-acetylglucosamine + Isohexadecanoyllipoteichoic acid (n=24), linked, unsubstituted ⇌ Isohexadecanoyllipoteichoic acid (n=24), linked, N-acetyl-D-glucosamine + 24 UDP in the cytosol. isohexadecanoyl-lipoteichoic acid synthesis (n=24), linked, N-acetylglucosamine substituted (EC 2.7.8.-), encoded by WP_268061193.1.
- 2-tetradec-7-enoyl-sn-glycerol 3-phosphate + H2O → 2 H+ + Glycerol-3-phosphate + tetradecenoate in the cytosol. Lysophospholipase L2 (2-acylglycerophosphotidate, n-C14:1) (EC 3.1.1.5), encoded by WP_268061674.1 or WP_268061498.1 or WP_268060165.1.
- three disacharide linked murein units (tetrapeptide crosslinked tetrapeptide (A2pm->D-ala) & tetrapeptide corsslinked tetrapeptide (A2pm->D-ala)) (middle of chain) + H2O ⇌ three disacharide linked murein units (tetrapeptide crosslinked tetrapeptide (A2pm->D-ala), one uncrosslinked tetrapaptide) (middle of chain) in the cytosol. murein D,D-endopeptidase (murein4px4px4p) (periplasm), encoded by WP_268062415.1 or WP_268062158.1 or WP_268062859.1 or WP_268062688.1 or WP_268062426.1.
- 1,2-Diacyl-sn-glycerol didodecanoyl + ATP → ADP + 1,2-didodecanoyl-sn-glycerol 3-phosphate in the cytosol. diacylglycerol kinase (n-C12:0) (EC 2.7.1.107), encoded by WP_268062130.1.
- 1,2-didodecanoyl-sn-glycerol 3-phosphate + CTP → CDP-1,2-didodecanoylglycerol + PPi + H+ in the cytosol. CDP-diacylglycerol synthetase (n-C12:0) (EC 2.7.7.41), encoded by WP_268060678.1.
- 6-methyl-3-oxo-heptanoyl-ACP + NADPH + H+ ⇌ 6-methyl-3-hydroxy-heptanoyl-ACP + NADP in the cytosol. 6-methyl-3-oxo-heptanoyl-ACP:NADP+ oxidoreductase (EC 1.1.1.0), encoded by WP_268060968.1.
- cellobiose 6-phoshate + H2O → D-Glucose + D-glucose-6-phosphate in the cytosol. 6-phospho-beta-D-glucosyl-(1->4)-D-glucose 6-phosphoglucohydrolase (EC 3.2.1.86), encoded by WP_268062364.1 or WP_268062493.1 or WP_268062333.1.
- Maltohexaose + Phosphate ⇌ Glucose-1-phosphate + Maltopentaose in the cytosol. Maltodextrin phosphorylase (maltohexaose), encoded by WP_268059876.1 or WP_268061066.1.
- Maltopentaose + Phosphate ⇌ Glucose-1-phosphate + Maltotetraose in the cytosol. Maltodextrin phosphorylase (maltopentaose), encoded by WP_268059876.1 or WP_268061066.1.
- Phosphate + Glycogen ⇌ Glucose-1-phosphate + glycogen(n-1) in the cytosol. 1,4-alpha-glucan-branching enzyme, encoded by WP_268059876.1 or WP_268061066.1.
- glycogen(n-1) + ADPglucose ⇌ Glycogen + ADP in the cytosol. glycogen synthase (ADPGlc) (EC 2.4.1.21), encoded by WP_268059875.1.
- (R)-3-hydroxy-cis-myristol-7-eoyl-[acyl-carrier protein] ⇌ trans-3-cis-7-myristoleoyl-[acyl-carrier protein] + H2O in the cytosol. 3-hydroxyacyl-[acyl-carrier-protein] dehydratase (n-C14:1) (EC 4.2.1.61), encoded by WP_268060557.1.
- 8-methyl-3-oxo-decanoyl-ACP + NADPH + H+ ⇌ 8-methyl-3-hydroxy-decanoyl-ACP + NADP in the cytosol. 8-methyl-3-oxo-decanoyl-ACP:NADP+ oxidoreductase (EC 1.1.1.0), encoded by WP_268060968.1.
- 4-methyl-3-oxo-hexanoyl-ACP + NADPH + H+ ⇌ 4-methyl-3-hydroxy-hexanoyl-ACP + NADP in the cytosol. 4-methyl-3-oxo-hexanoyl-ACP:NADP+ oxidoreductase (EC 1.1.1.0), encoded by WP_268060968.1.
- H2O2 + trdrd → 2 H2O + trdox in the cytosol. hydrogen peroxide reductase (thioredoxin) (EC 1.11.1.-), encoded by WP_268062948.1.
- 24 UDP-N-acetylglucosamine + Myristoyllipoteichoic acid (n=24), linked, unsubstituted ⇌ Myristoyllipoteichoic acid (n=24), linked, N-acetyl-D-glucosamine + 24 UDP in the cytosol. myristoyl-lipoteichoic acid synthesis (n=24), linked, N-acetylglucosamine substituted (EC 2.7.8.-), encoded by WP_268061193.1.
- Cystathionine + H2O → NH3 + Pyruvate + Homocysteine in the cytosol. Cystathionine L-homocysteine-lyase (deaminating) (EC 4.4.1.8), encoded by WP_268061509.1 or WP_268063106.1 or WP_268062357.1.
- H2O + NAD + AIR ⇌ NADH + 2 Formate + 4 H+ + 4-Amino-5-phosphomethyl-2-methylpyrimidine in the cytosol. 4-amino-2-methyl-5-phosphomethylpyrimidine synthetase, encoded by WP_268062452.1.
- 2 Isobutyryl-CoA + O2 → 2 H2O + 2 Methacrylyl-CoA in the cytosol. 2-Methylpropanoyl-CoA:oxygen 2,3-oxidoreductase (EC 1.3.99.2), encoded by WP_268062583.1.
- 1,2-Diisotetradecanoyl-sn-glycerol + ATP ⇌ ADP + 1,2-diisotetradecanoyl-sn-glycerol 3-phosphate in the cytosol. isotetradecanoyl-Diacylglycerol kinase (EC 2.7.1.107), encoded by WP_268062130.1.
- 1,2-diisotetradecanoyl-sn-glycerol 3-phosphate + CTP → PPi + H+ + CDP-1,2-diisotetradecanoylglycerol in the cytosol. isotetradecanoyl-phosphatidate cytidylyltransferase (EC 2.7.7.41), encoded by WP_268060678.1.
- 10-methyl-3-oxo-dodecanoyl-ACP + NADPH + H+ ⇌ 10-methyl-3-hydroxy-dodecanoyl-ACP + NADP in the cytosol. 10-methyl-3-oxo-dodecanoyl-ACP:NADP+ oxidoreductase (EC 1.1.1.0), encoded by WP_268060968.1.
- 12-methyl-3-oxo-tridecanoyl-ACP + NADPH + H+ ⇌ 12-methyl-3-hydroxy-tridecanoyl-ACP + NADP in the cytosol. 12-methyl-3-oxo-tridecanoyl-ACP:NADP+ oxidoreductase (EC 1.1.1.0), encoded by WP_268060968.1.
- 24 UDP-N-acetylglucosamine + Isotetradecanoyllipoteichoic acid (n=24), linked, unsubstituted ⇌ Isotetradecanoyllipoteichoic acid (n=24), linked, N-acetyl-D-glucosamine + 24 UDP in the cytosol. isotetradecanoyl-lipoteichoic acid synthesis (n=24), linked, N-acetylglucosamine substituted (EC 2.7.8.-), encoded by WP_268061193.1.
- H2O + TTP → PPi + 2 H+ + dTMP in the cytosol. Nucleoside triphosphate pyrophosphorylase (dttp) (EC 3.6.1.-), encoded by WP_268062769.1.
- 1,2-Diacyl-sn-glycerol ditetradecanoyl + ATP → ADP + 1,2-ditetradecanoyl-sn-glycerol 3-phosphate in the cytosol. diacylglycerol kinase (n-C14:0) (EC 2.7.1.107), encoded by WP_268062130.1.
- 1,2-Diacyl-sn-glycerol dihexadec-9-enoyl + ATP → ADP + 1,2-dihexadec-9-enoyl-sn-glycerol 3-phosphate in the cytosol. diacylglycerol kinase (n-C16:1) (EC 2.7.1.107), encoded by WP_268062130.1.
- 1,2-dihexadec-9-enoyl-sn-glycerol 3-phosphate + CTP → PPi + H+ + CDP-1,2-dihexadec-9-enoylglycerol in the cytosol. CDP-diacylglycerol synthetase (n-C16:1) (EC 2.7.7.41), encoded by WP_268060678.1.
- Reduced-Flavoproteins + 2 Cbi(II) + 2 ATP ⇌ Oxidized-Flavoproteins + 3 H+ + 2 Triphosphate + 2 Adenosyl cobinamide in the cytosol. rxn42230_c0 (EC 2.5.1.17), encoded by WP_268060204.1.
- AMP + Triphosphate ⇌ ADP + PPi in the cytosol. adenylate kinase (Inorganic triphosphate), encoded by WP_268059750.1.
- 5-Hydroxyisourate + H2O → CO2 + H+ + (R)-Allantoin in the cytosol. rxn04132, no gene assigned.
- H2O + 5-Hydroxyisourate → CO2 + H+ + Allantoin in the cytosol. rxn04133, no gene assigned.
- Succinylbenzoyl-CoA → CoA + 1-4-Dihydroxy-2-naphthoate in the cytosol. O-Succinylbenzoyl-CoA 1,4-dihydroxy-2-naphthoate-lyase (EC 4.1.3.36), no gene assigned.
- 30 UDP-N-acetyl-D-galactosamine + H2O + 30 UDP-glucose → 30 UDP + 30 H+ + 30 UMP + tcam in the cytosol. TECA4S, no gene assigned.
- UDP-glucose + 1,2-Diacyl-sn-glycerol dioctadecanoyl → Monoglucosyl-1,2 distearoylglycerol + UDP in the cytosol. stearoyl-UDP-glucosyltransferase (monoglucosyl), no gene assigned.
- UDP-glucose + Monoglucosyl-1,2 distearoylglycerol → UDP + Diglucosyl-1,2 distearoylglycerol in the cytosol. stearoyl-UDP-glucosyltransferase (diglucosyl), no gene assigned.
- 24 CDPglycerol + Diglucosyl-1,2 distearoylglycerol → 24 CMP + 24 H+ + Stearoyllipoteichoic acid (n=24), linked, unsubstituted in the cytosol. stearoyl-lipoteichoic acid synthesis (n=24), linked, unsubstituted (EC 2.7.8.12), no gene assigned.
- Stearoyllipoteichoic acid (n=24), linked, unsubstituted + 24 UDP-N-acetylglucosamine ⇌ Stearoyllipoteichoic acid (n=24), linked, N-acetyl-D-glucosamine + 24 UDP in the cytosol. stearoyl-lipoteichoic acid synthesis (n=24), linked, N-acetylglucosamine substituted (EC 2.7.8.-), encoded by WP_268061193.1.
- 24 UDP-glucose + Stearoyllipoteichoic acid (n=24), linked, unsubstituted ⇌ Stearoyllipoteichoic acid (n=24), linked, glucose substituted + 24 UDP in the cytosol. stearoyl-lipoteichoic acid synthesis (n=24), linked, glucose substituted (EC 2.4.1.52), encoded by WP_268061034.1.
- H2O + Adenosine 3-5-bisphosphate → Phosphate + AMP in the cytosol. Adenosine 3',5'-bisphosphate 3'-phosphohydrolase (EC 3.1.3.7), no gene assigned.
- 45 CDPglycerol + N-Acetyl-beta-D-mannosaminyl-1,4-N-acetyl-D- glucosaminyldiphosphoundecaprenol → 45 CMP + 45 H+ + Prenol-45n teichoic acid in the cytosol. CDP-glycerol:poly(glycerophosphate) glycerophosphotransferase (EC 2.7.8.12), no gene assigned.
- Prenol-45n teichoic acid + 45 UDP-glucose ⇌ Prenol-45n teichoic acid-glucose substituted + 45 UDP in the cytosol. Poly(glycerol-phosphate) alpha-glucosyltransferase (EC 2.4.1.52), encoded by WP_268061034.1.
- NADPH + H+ + 3-oxododecanoyl-acp → NADP + 3-hydroxydodecanoyl-acp in the cytosol. 3-oxoacyl-[acyl-carrier-protein] reductase, no gene assigned.
- 3-hydroxydodecanoyl-acp → H2O + (2E)-Dodecenoyl-[acp] in the cytosol. 3-hydroxyacyl-[acyl-carrier-protein] dehydrase, no gene assigned.
- H2O + (2R)-2-azaniumyl-4-{[(2R)-2-azaniumyl-2-carboxylatoethyl]sulfanyl}butanoate → L-Cysteine + L-Homoserine in the cytosol. CYSTATHIONASE-RXN, no gene assigned.
- H2O + AIR → 2 Formate + 4 H+ + 4-Amino-5-phosphomethyl-2-methylpyrimidine in the cytosol. 4-amino-2-methyl-5-phosphomethylpyrimidine synthetase, no gene assigned.
- Menaquinone 8 + L-Lactate → Menaquinol 8 + Pyruvate in the cytosol. L-Lactate dehydrogenase (menaquinone) (EC 1.1.2.3), encoded by WP_268061511.1.
- Glycolate + Menaquinone 8 → Glyoxalate + Menaquinol 8 in the cytosol. Glycolate oxidase, encoded by WP_268062876.1 or WP_268062881.1 or WP_268063135.1.
- 2-Demethylmenaquinone 8 + Glycolate → 2-Demethylmenaquinol 8 + Glyoxalate in the cytosol. Glycolate oxidase, encoded by WP_268062876.1 or WP_268062881.1 or WP_268063135.1.
- Fumarate + 2-Demethylmenaquinol 8 → Succinate + 2-Demethylmenaquinone 8 in the cytosol. fumarate reductase (EC 1.3.99.1), no gene assigned.
- S-Adenosyl-L-methionine + 2-Demethylmenaquinone 8 → S-Adenosyl-homocysteine + H+ + Menaquinone 8 in the cytosol. S-adenosylmethione:2-demethylmenaquinone methyltransferase, no gene assigned.